beta-Alanine metabolism in Yarrowia lipolytica
Subsystem of v4.1.2 (Halion1/dFBA-Y.lipo), a genome-scale metabolic model of Yarrowia lipolytica. It holds 19 reactions and 11 genes.

- acetaldehyde + H2O + NADP(+) → acetate + 2 H+ + NADPH in the cytoplasm. aldehyde dehydrogenase (acetaldehyde, NADP) (EC 1.2.1.4), encoded by YALI0C03025g or YALI0D07942g or YALI0E00264g or YALI0F04444g. PMID 15256563. Reaction included due to orthology with S. cerevisiae gene, added by getModelFromHomology
- acetaldehyde + H2O + NAD → acetate + 2 H+ + NADH in the mitochondrion. aldehyde dehydrogenase (acetylaldehyde, NAD) (EC 1.2.1.5), encoded by YALI0C03025g or YALI0D07942g or YALI0E00264g or YALI0F04444g. PMID 15256563. Reaction included due to orthology with S. cerevisiae gene, added by getModelFromHomology
- acetaldehyde + H2O + NADP(+) → acetate + 2 H+ + NADPH in the mitochondrion. aldehyde dehydrogenase (acetylaldehyde, NADP) (EC 1.2.1.5), encoded by YALI0C03025g or YALI0D07942g or YALI0E00264g or YALI0F04444g. PMID 15256563. Reaction included due to orthology with S. cerevisiae gene, added by getModelFromHomology
- H2O + indol-3-ylacetaldehyde + NAD → 2 H+ + indole-3-acetate + NADH in the mitochondrion. aldehyde dehydrogenase (indole-3-acetaldehyde, NAD) (EC 1.2.1.5), encoded by YALI0C03025g or YALI0D07942g or YALI0E00264g or YALI0F04444g. Reaction included due to orthology with S. cerevisiae gene, added by getModelFromHomology
- H2O + indol-3-ylacetaldehyde + NADP(+) → 2 H+ + indole-3-acetate + NADPH in the cytoplasm. aldehyde dehydrogenase (indole-3-acetaldehyde, NADP) (EC 1.2.1.4), encoded by YALI0C03025g or YALI0D07942g or YALI0E00264g or YALI0F04444g. Reaction included due to orthology with S. cerevisiae gene, added by getModelFromHomology
- H2O + indol-3-ylacetaldehyde + NADP(+) → 2 H+ + indole-3-acetate + NADPH in the mitochondrion. aldehyde dehydrogenase (indole-3-acetaldehyde, NADP) (EC 1.2.1.5), encoded by YALI0C03025g or YALI0D07942g or YALI0E00264g or YALI0F04444g. PMID 9675847. Reaction included due to orthology with S. cerevisiae gene, added by getModelFromHomology
- H2O + NAD + phenylacetaldehyde → 2 H+ + NADH + phenylacetic acid in the cytoplasm. aldehyde dehydrogenase (phenylacetaldehyde, NAD) (EC 1.2.1.3), encoded by YALI0C03025g or YALI0D07942g or YALI0E00264g or YALI0F04444g. PMID 8801420. Reaction included due to bidirectional BLAST with S. cerevisiae gene, added by getModelFromHomology
- 4-aminobutanal + H2O + NAD → gamma-aminobutyrate + 2 H+ + NADH in the mitochondrion. Aminobutyraldehyde dehydrogenase (EC 1.2.1.5), encoded by YALI0C03025g or YALI0D07942g or YALI0E00264g or YALI0F04444g.
- H2O + oxygen + N(1)-acetylspermine → hydrogen peroxide + 3-aminopropanal + N(1)-acetylspermidine in the cytoplasm. poylamine oxidase (EC 1.5.3.17), encoded by YALI0B23430g. PMID 12670477. Reaction curated in iYali4.0
- H2O + oxygen + N(1)-acetylspermidine → hydrogen peroxide + 3-aminopropanal + N-acetylputrescine in the cytoplasm. polyamine oxidase (EC 1.5.3.17), encoded by YALI0B23430g. PMID 12670477. Reaction curated in iYali4.0
- H2O + NAD + 3-aminopropanal → beta-alanine + 2 H+ + NADH in the cytoplasm. aldehyde dehydrogenase (3-aminopropanal, NAD) (EC 1.2.1.3), encoded by YALI0C03025g or YALI0D07942g or YALI0E00264g or YALI0F04444g. PMID 12586697. Reaction included due to bidirectional BLAST with S. cerevisiae gene, added by getModelFromHomology
- (R)-pantoate + ATP + beta-alanine → (R)-pantothenate + AMP + diphosphate + H+ in the cytoplasm. pantothenate synthase (EC 6.3.2.1), encoded by YALI0B06006g. Reaction included due to orthology and bidirectional BLAST with S. cerevisiae gene, added by getModelFromHomology
- putrescine + S-adenosylmethioninamine → 5'-S-methyl-5'-thioadenosine + H+ + spermidine in the cytoplasm. spermidine synthase (EC 2.5.1.16), encoded by YALI0E04763g or YALI0E33143g.
- S-adenosylmethioninamine + spermidine → 5'-S-methyl-5'-thioadenosine + H+ + spermine in the cytoplasm. spermine synthase (EC 2.5.1.22), encoded by YALI0E04763g or YALI0E33143g.
- H2O + oxygen + spermine → hydrogen peroxide + spermidine + 3-aminopropanal in the cytoplasm. poylamine oxidase (EC 1.5.3.17), encoded by YALI0B23430g. PMID 12670477. Reaction curated in iYali4.0
- acetaldehyde + H2O + NAD → acetate + H+ + NADH in the cytoplasm. acetaldehyde dehydrogenase (EC 1.2.1.3), encoded by YALI0C03025g or YALI0D07942g or YALI0E00264g or YALI0F04444g. Reaction included due to bidirectional BLAST with S. cerevisiae gene, added by getModelFromHomology
- H+ + L-aspartate → beta-alanine + carbon dioxide in the cytoplasm. L-aspartate 1-carboxy-lyase (beta-alanine-forming) (EC 4.1.1.15), encoded by YALI0F08415g or YALI0C16753g. Reaction included from KEGG
- 2-oxoglutarate + gamma-aminobutyrate → L-glutamate + succinic semialdehyde in the cytoplasm. 4-aminobutyrate transaminase (EC 2.6.1.19), encoded by YALI0E18238g. PMID 10590462. Reaction included due to bidirectional BLAST with S. cerevisiae gene, added by getModelFromHomology
- H+ + L-glutamate → carbon dioxide + gamma-aminobutyrate in the cytoplasm. glutamate decarboxylase (EC 4.1.1.15), encoded by YALI0F08415g. PMID 11031268. Reaction included due to orthology and bidirectional BLAST with S. cerevisiae gene, added by getModelFromHomology